# Cardiolipin Biosynthesis CL(18:1(9Z)/20:1(11Z)/20:4(8Z,11Z,14Z,17Z)/22:1(13Z)) (SMP0099525, PW100548)

Organism: Drosophila melanogaster
Category: Metabolite Pathway / Metabolic

## Summary
Cardiolipin (CL) is an important component of the inner mitochondrial membrane where it constitutes about 20% of the total lipid composition. It is essential for the optimal function of numerous enzymes that are involved in mitochondrial energy metabolism (Wikipedia). Cardiolipin biosynthesis occurs mainly in the mitochondria, but there also exists an alternative synthesis route for CDP-diacylglycerol that takes place in the endoplasmic reticulum. This second route may supplement this pathway. All membrane-localized enzymes are coloured dark green in the image. First, dihydroxyacetone phosphate (or glycerone phosphate) from glycolysis is used by the cytosolic enzyme glycerol-3-phosphate dehydrogenase [NAD(+)] to synthesize sn-glycerol 3-phosphate. Second, the mitochondrial outer membrane enzyme glycerol-3-phosphate acyltransferase esterifies an acyl-group to the sn-1 position of sn-glycerol 3-phosphate to form 1-acyl-sn-glycerol 3-phosphate (lysophosphatidic acid or LPA). Third, the enzyme 1-acyl-sn-glycerol-3-phosphate acyltransferase converts LPA into phosphatidic acid (PA or 1,2-diacyl-sn-glycerol 3-phosphate) by esterifying an acyl-group to the sn-2 position of the glycerol backbone. PA is then transferred to the inner mitochondrial membrane to continue cardiolipin synthesis. Fourth, magnesium-dependent phosphatidate cytidylyltransferase catalyzes the conversion of PA into CDP-diacylglycerol. Fifth, CDP-diacylglycerol--glycerol-3-phosphate 3-phosphatidyltransferase synthesizes phosphatidylglycerophosphate (PGP). Sixth, phosphatidylglycerophosphatase and protein-tyrosine phosphatase dephosphorylates PGP to form phosphatidylglycerol (PG). Last, cardiolipin synthase catalyzes the synthesis of cardiolipin by transferring a phosphatidyl group from a second CDP-diacylglycerol to PG. It requires a divalent metal cation cofactor.

## Reactions
1. NADH + Dihydroxyacetone phosphate + Hydrogen Ion => NAD + Glycerol 3-phosphate; enzyme: Glycerol-3-phosphate dehydrogenase [NAD(+)], cytoplasmic (Gpdh)
2. Oleoyl-CoA + Glycerol 3-phosphate => Coenzyme A + LPA(18:1(9Z)/0:0); enzyme: BcDNA.GH07066 (mino)
3. LPA(18:1(9Z)/0:0) + Gondoyl-CoA => Coenzyme A + PA(18:1(9Z)/20:1(11Z)); enzyme: 1-acyl-sn-glycerol-3-phosphate acyltransferase (Agpat1)
4. Transport: PA(18:1(9Z)/20:1(11Z)) [Mitochondrial Outer Membrane] => PA(18:1(9Z)/20:1(11Z)) [Mitochondrial Inner Membrane]
5. Cytidine triphosphate + PA(18:1(9Z)/20:1(11Z)) => CDP-DG(18:1(9Z)/20:1(11Z)) + Pyrophosphate; enzyme: Phosphatidate cytidylyltransferase (CdsA-RA); EC 2.7.7.41
6. CDP-DG(18:1(9Z)/20:1(11Z)) + Glycerol 3-phosphate => PGP(18:1(9Z)/20:1(11Z)) + Cytidine monophosphate; enzyme: CDP-diacylglycerol--glycerol-3-phosphate 3-phosphatidyltransferase (PL D); EC 2.7.8.5
7. PGP(18:1(9Z)/20:1(11Z)) + Water => PG(18:1(9Z)/20:1(11Z)) + Phosphate; enzyme: Phosphatidylglycerophosphatase and protein-tyrosine phosphatase 1 (PTPMT1)
8. PG(18:1(9Z)/20:1(11Z)) + CDP-DG(20:4(8Z,11Z,14Z,17Z)/22:1(13Z)) => Cytidine monophosphate + CL(18:1(9Z)/20:1(11Z)/20:4(8Z,11Z,14Z,17Z)/22:1(13Z)); enzyme: Probable cardiolipin synthase (CMP-forming) (CLS)

## Linked pathways
Glycolysis via Dihydroxyacetone phosphate

## Proteins
Phosphatidate cytidylyltransferase (CdsA-RA, B6IDT4); BcDNA.GH07066 (mino, Q9Y137); 1-acyl-sn-glycerol-3-phosphate acyltransferase (Agpat1, Q9VYJ4); Glycerol-3-phosphate dehydrogenase [NAD(+)], cytoplasmic (Gpdh, Q9VML0); CDP-diacylglycerol--glycerol-3-phosphate 3-phosphatidyltransferase (PL D, Q9VE36); Phosphatidylglycerophosphatase and protein-tyrosine phosphatase 1 (PTPMT1, Q9VCI6); Probable cardiolipin synthase (CMP-forming) (CLS, Q9VBN4)

## Metabolites
CDP-DG(18:1(9Z)/20:1(11Z)); CDP-DG(20:4(8Z,11Z,14Z,17Z)/22:1(13Z)); CL(18:1(9Z)/20:1(11Z)/20:4(8Z,11Z,14Z,17Z)/22:1(13Z)); Coenzyme A; Cytidine monophosphate; Cytidine triphosphate; Dihydroxyacetone phosphate; Glycerol 3-phosphate; Gondoyl-CoA; Hydrogen Ion; LPA(18:1(9Z)/0:0); NAD; NADH; Oleoyl-CoA; PA(18:1(9Z)/20:1(11Z)); PG(18:1(9Z)/20:1(11Z)); PGP(18:1(9Z)/20:1(11Z)); Phosphate; Pyrophosphate; Water

## References
PMID 21676256, PMID 22409430, PMID 21985965, PMID 10731132, PMID 12537568, PMID 12537572